One subsystem of 981333.9 (emmamglass/ProbioticsAndWomensHealth), a genome-scale metabolic model of Acinetobacter parvus DSM 16617 = CIP 108168: 20 reactions and 18 genes.
The model file names no subsystems; reactions are grouped by the subsystem or pathway that their identifiers have in BiGG, VMH, KEGG or MetaCyc, so a group may be only a fragment of its pathway.
The model names genes by KEGG entries, such as hsi:BOX17_13615. These are probably homologs, not this organism's own genes.

- 2,3-Epoxyaflatoxin B1 + GSH <-> Aflatoxin B1exo-8,9-epoxide-GSH in the cytosol. glutathione-S-transferase (EC 2.5.1.18), encoded by hsi:BOX17_13615 or calh:IJ00_09070 or ads:FPL17_15005 or ads:FPL17_12165 or ads:FPL17_13550 or ajn:BVL33_05760 or hoh:Hoch_1299 or ads:FPL17_03245 or ads:FPL17_07015.
- 2,2-Dichlorooxirane + GSH <-> 2-(S-Glutathionyl)acetyl chloride + Cl- + H+ in the cytosol. 1,1-Dichloroethylene-Epoxide:Glutathione S-(Chloroepoxyethyl)Transferase [2-(S-Glutathionyl)Acetyl-Chloride-Forming] (EC 2.5.1.18), encoded by hsi:BOX17_13615 or calh:IJ00_09070 or ads:FPL17_15005 or ads:FPL17_12165 or ads:FPL17_13550 or ajn:BVL33_05760 or hoh:Hoch_1299 or ads:FPL17_03245 or ads:FPL17_07015.
- TCE + GSH <-> DCVG + H+ + Cl- in the cytosol. Trichloroethene:Glutathione S-(1,2-Dichlorovinyl)Transferase (EC 2.5.1.18), encoded by hsi:BOX17_13615 or calh:IJ00_09070 or ads:FPL17_15005 or ads:FPL17_12165 or ads:FPL17_13550 or ajn:BVL33_05760 or hoh:Hoch_1299 or ads:FPL17_03245 or ads:FPL17_07015.
- GSH + 2-(S-Glutathionyl)acetyl chloride <-> 2-(S-Glutathionyl)acetyl glutathione + H+ + Cl- in the cytosol. 2-(S-Glutathionyl)Acetyl-Chloride:Glutathione 2-(S-Glutathionyl)Acetyltransferase (EC 2.5.1.18), encoded by hsi:BOX17_13615 or calh:IJ00_09070 or ads:FPL17_15005 or ads:FPL17_12165 or ads:FPL17_13550 or ajn:BVL33_05760 or hoh:Hoch_1299 or ads:FPL17_03245 or ads:FPL17_07015.
- Chloroacetyl chloride + GSH <-> S-(2-Chloroacetyl)glutathione + H+ + Cl- in the cytosol. Chloroacetyl-Chloride:Glutathione S-Chloroacetyltransferase (EC 2.5.1.18), encoded by hsi:BOX17_13615 or calh:IJ00_09070 or ads:FPL17_15005 or ads:FPL17_12165 or ads:FPL17_13550 or ajn:BVL33_05760 or hoh:Hoch_1299 or ads:FPL17_03245 or ads:FPL17_07015.
- 1-Nitronaphthalene-5,6-oxide + GSH <-> 1-Nitro-5-hydroxy-6-glutathionyl-5,6-dihydronaphthalene in the cytosol. 1-Nitro-5-Hydroxy-6-Glutathionyl-5,6-Dihydronaphthalene Glutathione-Lyase (Epoxide-Forming) (EC 2.5.1.18), encoded by hsi:BOX17_13615 or calh:IJ00_09070 or ads:FPL17_15005 or ads:FPL17_12165 or ads:FPL17_13550 or ajn:BVL33_05760 or hoh:Hoch_1299 or ads:FPL17_03245 or ads:FPL17_07015.
- 1-Nitronaphthalene-7,8-oxide + GSH <-> 1-Nitro-7-hydroxy-8-glutathionyl-7,8-dihydronaphthalene in the cytosol. 1-Nitro-7-Hydroxy-8-Glutathionyl-7,8-Dihydronaphthalene Glutathione-Lyase (Epoxide-Forming) (EC 2.5.1.18), encoded by hsi:BOX17_13615 or calh:IJ00_09070 or ads:FPL17_15005 or ads:FPL17_12165 or ads:FPL17_13550 or ajn:BVL33_05760 or hoh:Hoch_1299 or ads:FPL17_03245 or ads:FPL17_07015.
- Bromobenzene-2,3-oxide + GSH <-> 2,3-Dihydro-2-S-glutathionyl-3-hydroxy bromobenzene in the cytosol. 2,3-Dihydro-2-S-Glutathionyl-3-Hydroxy Bromobenzene Glutathione-Lyase (Epoxide-Forming) (EC 2.5.1.18), encoded by hsi:BOX17_13615 or calh:IJ00_09070 or ads:FPL17_15005 or ads:FPL17_12165 or ads:FPL17_13550 or ajn:BVL33_05760 or hoh:Hoch_1299 or ads:FPL17_03245 or ads:FPL17_07015.
- Benzo[a]pyrene-cis-7,8-dihydrodiol + GSH <-> 7,8-Dihydro-7-hydroxy-8-S-glutathionyl-benzo[a]pyrene + H2O in the cytosol. 7,8-dihydro-7-hydroxy-8-S-glutathionyl-benzo[a]pyrene hydrolase (EC 2.5.1.18), encoded by hsi:BOX17_13615 or calh:IJ00_09070 or ads:FPL17_15005 or ads:FPL17_12165 or ads:FPL17_13550 or ajn:BVL33_05760 or hoh:Hoch_1299 or ads:FPL17_03245 or ads:FPL17_07015.
- (1S,2R)-Naphthalene epoxide + GSH <-> (1S)-Hydroxy-(2S)-glutathionyl-1,2-dihydronaphthalene in the cytosol. (1S)-Hydroxy-(2S)-Glutathionyl-1,2-Dihydronaphthalene Glutathione-Lyase (Epoxide-Forming) (EC 2.5.1.18), encoded by hsi:BOX17_13615 or calh:IJ00_09070 or ads:FPL17_15005 or ads:FPL17_12165 or ads:FPL17_13550 or ajn:BVL33_05760 or hoh:Hoch_1299 or ads:FPL17_03245 or ads:FPL17_07015.
- 2,2-Dichloroacetaldehyde + GSH <-> S-(2,2-Dichloro-1-hydroxy)ethyl glutathione in the cytosol. S-(2,2-Dichloro-1-Hydroxy)Ethyl-Glutathione 2,2-Dichloroacetaldehyde-Lyase (Glutathione-Forming) (EC 2.5.1.18), encoded by hsi:BOX17_13615 or calh:IJ00_09070 or ads:FPL17_15005 or ads:FPL17_12165 or ads:FPL17_13550 or ajn:BVL33_05760 or hoh:Hoch_1299 or ads:FPL17_03245 or ads:FPL17_07015.
- Benzo[a]pyrene-4,5-oxide + GSH <-> 4,5-Dihydro-4-hydroxy-5-S-glutathionyl-benzo[a]pyrene in the cytosol. 4,5-Dihydro-4-Hydroxy-5-S-Glutathionyl-Benzo[A]Pyrene Glutathione-Lyase (Epoxide-Forming) (EC 2.5.1.18), encoded by hsi:BOX17_13615 or calh:IJ00_09070 or ads:FPL17_15005 or ads:FPL17_12165 or ads:FPL17_13550 or ajn:BVL33_05760 or hoh:Hoch_1299 or ads:FPL17_03245 or ads:FPL17_07015.
- 2-Bromoacetaldehyde + GSH <-> HBr + S-(Formylmethyl)glutathione + H+ in the cytosol. 2-Bromoacetaldehyde:Glutathione S-(Formylmethyl)Transferase (EC 2.5.1.18), encoded by hsi:BOX17_13615 or calh:IJ00_09070 or ads:FPL17_15005 or ads:FPL17_12165 or ads:FPL17_13550 or ajn:BVL33_05760 or hoh:Hoch_1299 or ads:FPL17_03245 or ads:FPL17_07015.
- 1,2-Dibromoethane + GSH <-> Glutathione episulfonium ion + H+ + 2 HBr in the cytosol. 1,2-Dibromoethane:Glutathione Ethylenetransferase (EC 2.5.1.18), encoded by hsi:BOX17_13615 or calh:IJ00_09070 or ads:FPL17_15005 or ads:FPL17_12165 or ads:FPL17_13550 or ajn:BVL33_05760 or hoh:Hoch_1299 or ads:FPL17_03245 or ads:FPL17_07015.
- GSH + (1S,2R)-Naphthalene epoxide <-> (1R)-Glutathionyl-(2R)-hydroxy-1,2-dihydronaphthalene in the cytosol. (1R)-Glutathionyl-(2R)-Hydroxy-1,2-Dihydronaphthalene Glutathione-Lyase (Epoxide-Forming) (EC 2.5.1.18), encoded by hsi:BOX17_13615 or calh:IJ00_09070 or ads:FPL17_15005 or ads:FPL17_12165 or ads:FPL17_13550 or ajn:BVL33_05760 or hoh:Hoch_1299 or ads:FPL17_03245 or ads:FPL17_07015.
- Bromobenzene-3,4-oxide + GSH <-> 3,4-Dihydro-3-hydroxy-4-S-glutathionyl bromobenzene in the cytosol. 3,4-Dihydro-3-Hydroxy-4-S-Glutathionyl Bromobenzene Glutathione-Lyase (Epoxide-Forming) (EC 2.5.1.18), encoded by hsi:BOX17_13615 or calh:IJ00_09070 or ads:FPL17_15005 or ads:FPL17_12165 or ads:FPL17_13550 or ajn:BVL33_05760 or hoh:Hoch_1299 or ads:FPL17_03245 or ads:FPL17_07015.
- GSH + 1-Nitronaphthalene-5,6-oxide <-> 1-Nitro-5-glutathionyl-6-hydroxy-5,6-dihydronaphthalene in the cytosol. 1-Nitro-5-Glutathionyl-6-Hydroxy-5,6-Dihydronaphthalene Glutathione-Lyase (Epoxide-Forming) (EC 2.5.1.18), encoded by hsi:BOX17_13615 or calh:IJ00_09070 or ads:FPL17_15005 or ads:FPL17_12165 or ads:FPL17_13550 or ajn:BVL33_05760 or hoh:Hoch_1299 or ads:FPL17_03245 or ads:FPL17_07015.
- (1R,2S)-Naphthalene epoxide + GSH <-> (1R)-Hydroxy-(2R)-glutathionyl-1,2-dihydronaphthalene in the cytosol. (1R)-Hydroxy-(2R)-Glutathionyl-1,2-Dihydronaphthalene Glutathione-Lyase (Epoxide-Forming) (EC 2.5.1.18), encoded by hsi:BOX17_13615 or calh:IJ00_09070 or ads:FPL17_15005 or ads:FPL17_12165 or ads:FPL17_13550 or ajn:BVL33_05760 or hoh:Hoch_1299 or ads:FPL17_03245 or ads:FPL17_07015.
- GSH + 1-Nitronaphthalene-7,8-oxide <-> 1-Nitro-7-glutathionyl-8-hydroxy-7,8-dihydronaphthalene in the cytosol. 1-Nitro-7-Glutathionyl-8-Hydroxy-7,8-Dihydronaphthalene Glutathione-Lyase (Epoxide-Forming) (EC 2.5.1.18), encoded by hsi:BOX17_13615 or calh:IJ00_09070 or ads:FPL17_15005 or ads:FPL17_12165 or ads:FPL17_13550 or ajn:BVL33_05760 or hoh:Hoch_1299 or ads:FPL17_03245 or ads:FPL17_07015.
- Chloral hydrate + NADH + H+ <-> Trichloroethanol + H2O + NAD in the cytosol. Trichloroethanol:NAD+ oxidoreductase (EC 1.1.1.1), encoded by reh:H16_B1699 or scl:sce0475 or ret:RHE_CH00460 or ajn:BVL33_08680 or ads:FPL17_06590 or ahl:AHTJS_03930 or bcg:BCG9842_B1741 or bcx:BCA_3586 or hya:HY04AAS1_1631.

Subsystem: Metabolism of xenobiotics by cytochrome P450